GCF_001421705 (apachecolab/GEM-Generation-Pipeline): Transport, Inner Membrane (part 1 of 2)
Organism: an organism or community that the file does not name
249 reactions and 166 genes.
The model file names no subsystems; reactions are grouped by the subsystem or pathway that their identifiers have in BiGG, VMH, KEGG or MetaCyc, so a group may be only a fragment of its pathway.

1. 1,2 diacylglycerol transport via flipping (periplasm to cytoplasm, n-C12:0) (12DGR120tipp)
   1,2-Diacyl-sn-glycerol (didodecanoyl, n-C12:0) [periplasm] -> 1,2-Diacyl-sn-glycerol (didodecanoyl, n-C12:0) [cytosol]

2. 1,2 diacylglycerol transport via flipping (periplasm to cytoplasm, n-C14:0) (12DGR140tipp)
   1,2-Diacyl-sn-glycerol (ditetradecanoyl, n-C14:0) [periplasm] -> 1,2-Diacyl-sn-glycerol (ditetradecanoyl, n-C14:0) [cytosol]

3. 1,2 diacylglycerol transport via flipping (periplasm to cytoplasm, n-C14:1) (12DGR141tipp)
   1,2-Diacyl-sn-glycerol (ditetradec-7-enoyl, n-C14:1) [periplasm] -> 1,2-Diacyl-sn-glycerol (ditetradec-7-enoyl, n-C14:1) [cytosol]

4. 1,2 diacylglycerol transport via flipping (periplasm to cytoplasm, n-C16:0) (12DGR160tipp)
   1,2-Diacyl-sn-glycerol (dihexadecanoyl, n-C16:0) [periplasm] -> 1,2-Diacyl-sn-glycerol (dihexadecanoyl, n-C16:0) [cytosol]

5. 1,2 diacylglycerol transport via flipping (periplasm to cytoplasm, n-C16:1) (12DGR161tipp)
   1,2-Diacyl-sn-glycerol (dihexadec-9-enoyl, n-C16:1) [periplasm] -> 1,2-Diacyl-sn-glycerol (dihexadec-9-enoyl, n-C16:1) [cytosol]

6. 1,2 diacylglycerol transport via flipping (periplasm to cytoplasm, n-C18:0) (12DGR180tipp)
   1,2-Diacyl-sn-glycerol (dioctadecanoyl, n-C18:0) [periplasm] -> 1,2-Diacyl-sn-glycerol (dioctadecanoyl, n-C18:0) [cytosol]

7. 1,2 diacylglycerol transport via flipping (periplasm to cytoplasm, n-C18:1) (12DGR181tipp)
   1,2-Diacyl-sn-glycerol (dioctadec-11-enoyl, n-C18:1) [periplasm] -> 1,2-Diacyl-sn-glycerol (dioctadec-11-enoyl, n-C18:1) [cytosol]

8. 2 5 diketo D gluconate transport via proton symport  reversible  periplasm (25DKGLCNt2rpp)
   2,5-diketo-D-gluconate [periplasm] + H+ [periplasm] -> 2,5-diketo-D-gluconate [cytosol] + H+ [cytosol]

9. 2-Acyl-sn-glycero-3-phosphatidate (n-C12:0) transporter via facilitated diffusion (periplasm) (2AGPA120tipp)
   2-dodecanoyl-sn-glycerol 3-phosphate [periplasm] -> 2-dodecanoyl-sn-glycerol 3-phosphate [cytosol]
   Genes: WP_055842625.1

10. 2-Acyl-sn-glycero-3-phosphatidate (n-C14:1) transporter via facilitated diffusion (periplasm) (2AGPA141tipp)
   2-tetradec-7-enoyl-sn-glycerol 3-phosphate [periplasm] -> 2-tetradec-7-enoyl-sn-glycerol 3-phosphate [cytosol]
   Genes: WP_055842625.1

11. 2-Acyl-sn-glycero-3-phosphatidate (n-C16:1) transporter via facilitated diffusion (periplasm) (2AGPA161tipp)
   2-hexadec-9-enoyl-sn-glycerol 3-phosphate [periplasm] -> 2-hexadec-9-enoyl-sn-glycerol 3-phosphate [cytosol]
   Genes: WP_055842625.1

12. 2-Acyl-sn-glycero-3-phosphoethanolamine (n-C12:0) transporter via facilitated diffusion (periplasm) (2AGPE120tipp)
   2-Acyl-sn-glycero-3-phosphoethanolamine (n-C12:0) [periplasm] -> 2-Acyl-sn-glycero-3-phosphoethanolamine (n-C12:0) [cytosol]
   Genes: WP_055842625.1

13. 2-Acyl-sn-glycero-3-phosphoethanolamine (n-C14:0) transporter via facilitated diffusion (periplasm) (2AGPE140tipp)
   2-Acyl-sn-glycero-3-phosphoethanolamine (n-C14:0) [periplasm] -> 2-Acyl-sn-glycero-3-phosphoethanolamine (n-C14:0) [cytosol]
   Genes: WP_055842625.1

14. 2-Acyl-sn-glycero-3-phosphoethanolamine (n-C14:1) transporter via facilitated diffusion (periplasm) (2AGPE141tipp)
   2-Acyl-sn-glycero-3-phosphoethanolamine (n-C14:1) [periplasm] -> 2-Acyl-sn-glycero-3-phosphoethanolamine (n-C14:1) [cytosol]
   Genes: WP_055842625.1

15. 2-Acyl-sn-glycero-3-phosphoethanolamine (n-C16:0) transporter via facilitated diffusion (periplasm) (2AGPE160tipp)
   2-Acyl-sn-glycero-3-phosphoethanolamine (n-C16:0) [periplasm] -> 2-Acyl-sn-glycero-3-phosphoethanolamine (n-C16:0) [cytosol]
   Genes: WP_055841066.1 or WP_055842625.1

16. 2-Acyl-sn-glycero-3-phosphoethanolamine (n-C16:1) transporter via facilitated diffusion (periplasm) (2AGPE161tipp)
   2-Acyl-sn-glycero-3-phosphoethanolamine (n-C16:1) [periplasm] -> 2-Acyl-sn-glycero-3-phosphoethanolamine (n-C16:1) [cytosol]
   Genes: WP_055841066.1 or WP_055842625.1

17. 2-Acyl-sn-glycero-3-phosphoethanolamine (n-C18:0) transporter via facilitated diffusion (periplasm) (2AGPE180tipp)
   2-Acyl-sn-glycero-3-phosphoethanolamine (n-C18:0) [periplasm] -> 2-Acyl-sn-glycero-3-phosphoethanolamine (n-C18:0) [cytosol]
   Genes: WP_055841066.1 or WP_055842625.1

18. 2-Acyl-sn-glycero-3-phosphoethanolamine (n-C18:1) transporter via facilitated diffusion (periplasm) (2AGPE181tipp)
   2-Acyl-sn-glycero-3-phosphoethanolamine (n-C18:1) [periplasm] -> 2-Acyl-sn-glycero-3-phosphoethanolamine (n-C18:1) [cytosol]
   Genes: WP_055841066.1 or WP_055842625.1

19. 2-Acyl-sn-glycero-3-phosphoglycerol (n-C16:0) transporter via facilitated diffusion (periplasm) (2AGPG160tipp)
   2-Acyl-sn-glycero-3-phosphoglycerol (n-C16:0) [periplasm] -> 2-Acyl-sn-glycero-3-phosphoglycerol (n-C16:0) [cytosol]
   Genes: WP_055841066.1 or WP_055842625.1

20. 2-Acyl-sn-glycero-3-phosphoglycerol (n-C16:1) transporter via facilitated diffusion (periplasm) (2AGPG161tipp)
   2-Acyl-sn-glycero-3-phosphoglycerol (n-C16:1) [periplasm] -> 2-Acyl-sn-glycero-3-phosphoglycerol (n-C16:1) [cytosol]
   Genes: WP_055841066.1 or WP_055842625.1

21. 2-Acyl-sn-glycero-3-phosphoglycerol (n-C18:0) transporter via facilitated diffusion (periplasm) (2AGPG180tipp)
   2-Acyl-sn-glycero-3-phosphoglycerol (n-C18:0) [periplasm] -> 2-Acyl-sn-glycero-3-phosphoglycerol (n-C18:0) [cytosol]
   Genes: WP_055841066.1 or WP_055842625.1

22. 2-Acyl-sn-glycero-3-phosphoglycerol (n-C18:1) transporter via facilitated diffusion (periplasm) (2AGPG181tipp)
   2-Acyl-sn-glycero-3-phosphoglycerol (n-C18:1) [periplasm] -> 2-Acyl-sn-glycero-3-phosphoglycerol (n-C18:1) [cytosol]
   Genes: WP_055841066.1 or WP_055842625.1

23. 2 ketogluconate transporter (2DHGLCNkt_tpp)
   2-Dehydro-D-gluconate [periplasm] + H+ [periplasm] -> 2-Dehydro-D-gluconate [cytosol] + H+ [cytosol]

24. DHCINM transport via diffusion   periplasm (34DHCINMtpp)
   3,4-Dihydroxy-trans-cinnamate [periplasm] <-> 3,4-Dihydroxy-trans-cinnamate [cytosol]

25. H+/Isovalerate symport (periplasm) (3MBt2pp)
   3-Methylbutanoic acid [periplasm] + H+ [periplasm] -> 3-Methylbutanoic acid [cytosol] + H+ [cytosol]
   Genes: WP_055839787.1

26. Na+/Isovalerate symport (periplasm) (3MBt4pp)
   3-Methylbutanoic acid [periplasm] + Sodium [periplasm] -> 3-Methylbutanoic acid [cytosol] + Sodium [cytosol]
   Genes: WP_055839787.1

27. 4 Oxopentanoate transport via Na symport (4OXPTNtpp)
   4 Oxopentanoate [periplasm] + Sodium [periplasm] -> 4 Oxopentanoate [cytosol] + Sodium [cytosol]

28. N-Acetyl-D-glucosamine transport via PEP:Pyr PTS  (periplasm) (ACGAptspp)
   N-Acetyl-D-glucosamine [periplasm] + Phosphoenolpyruvate [cytosol] -> N-Acetyl-D-glucosamine 6-phosphate [cytosol] + Pyruvate [cytosol]
   Genes: WP_055841309.1

29. Citrate transport via sodium symport  periplasm (ACONCt4pp)
   Cis-Aconitate [periplasm] + Sodium [periplasm] -> Cis-Aconitate [cytosol] + Sodium [cytosol]
   Genes: WP_055834557.1 and WP_055841971.1

30. Cisaconitate transport periplasm (ACONCtupp)
   Cis-Aconitate [periplasm] -> Cis-Aconitate [cytosol]
   Genes: WP_055834557.1 and WP_055841971.1

31. Acetate reversible transport via proton symport (periplasm) (ACt2rpp)
   Acetate [periplasm] + H+ [periplasm] -> Acetate [cytosol] + H+ [cytosol]
   Genes: WP_055839787.1

32. Na+/Acetate symport (periplasm) (ACt4pp)
   Acetate [periplasm] + Sodium [periplasm] -> Acetate [cytosol] + Sodium [cytosol]
   Genes: WP_055839787.1

33. Acetate transport in via proton symport (ACt5pp)
   Acetate [periplasm] + 2 H+ [periplasm] -> Acetate [cytosol] + 2 H+ [cytosol]
   Genes: WP_055842264.1

34. Adenosine transport in via proton symport (periplasm) (ADNt2pp)
   Adenosine [periplasm] + H+ [periplasm] -> Adenosine [cytosol] + H+ [cytosol]

35. AEP transport via ABC system periplasm (AEPabcpp)
   2-Aminoethylphosphonate [periplasm] + ATP [cytosol] + H2O [cytosol] -> 2-Aminoethylphosphonate [cytosol] + ADP [cytosol] + H+ [cytosol] + Phosphate [cytosol]
   Genes: WP_082447871.1 or (WP_055834513.1 and WP_055835592.1) or (WP_055838175.1 and WP_055838178.1 and WP_055839218.1 and WP_082448257.1)

36. D-alanyl-D-alanine (DalaDala) transport via ABC system (periplasm) (ALAALAabcpp)
   D-Alanyl-D-alanine [periplasm] + ATP [cytosol] + H2O [cytosol] -> ADP [cytosol] + D-Alanyl-D-alanine [cytosol] + H+ [cytosol] + Phosphate [cytosol]
   Genes: (WP_055836513.1 and WP_055840598.1) or (WP_055836513.1 and WP_055836515.1 and WP_055839410.1) or (WP_055836513.1 and WP_055839659.1 and WP_055840053.1) or (WP_055836513.1 and WP_055839407.1 and WP_055839410.1 and WP_055840053.1) or (WP_055836513.1 and WP_055839410.1 and WP_055840048.1 and WP_055840053.1) or (WP_055836513.1 and WP_055839410.1 and WP_055840053.1 and WP_055840055.1) or (WP_055836513.1 and WP_055839410.1 and WP_055840048.1 and WP_055840053.1 and WP_055840055.1)

37. Ampicilin transport  periplasm (APCtpp)
   Ampicillin [periplasm] -> Ampicillin [cytosol]

38. L-arginine transport via ABC system (periplasm) (ARGabcpp), EC 3.6.3.21
   L-Arginine [periplasm] + ATP [cytosol] + H2O [cytosol] -> ADP [cytosol] + L-Arginine [cytosol] + H+ [cytosol] + Phosphate [cytosol]
   Genes: WP_055838941.1 or (WP_055838941.1 and WP_055842574.1) or (WP_055838390.1 and WP_055839239.1 and WP_055839240.1 and WP_201781887.1)

39. Arsenite transporter via sodium antiport (periplasm) (ASO3t4pp)
   Arsenite [cytosol] + Sodium [periplasm] -> Arsenite [periplasm] + Sodium [cytosol]
   Genes: WP_055834975.1

40. L-aspartate transport via ABC system (periplasm) (ASPabcpp), EC 3.6.3.21
   L-Aspartate [periplasm] + ATP [cytosol] + H2O [cytosol] -> ADP [cytosol] + L-Aspartate [cytosol] + H+ [cytosol] + Phosphate [cytosol]
   Genes: (WP_055836919.1 and WP_055840692.1) or (WP_055836919.1 and WP_055840686.1 and WP_055840692.1) or (WP_055836919.1 and WP_055840686.1 and WP_055840689.1 and WP_055840692.1) or (WP_055838390.1 and WP_055839239.1 and WP_055839240.1 and WP_201781887.1)

41. L-aspartate uptake via facillitated diffusion (ASPtpp)
   L-Aspartate [periplasm] <-> L-Aspartate [cytosol]

42. Aspartate transport via proton symport (2 H) (periplasm) (ASPt2_2pp)
   L-Aspartate [periplasm] + 2 H+ [periplasm] -> L-Aspartate [cytosol] + 2 H+ [cytosol]
   Genes: WP_055842264.1

43. Bicarbonate transport via ABC system (periplasm) (BCT1_syn)
   ATP [cytosol] + H2O [cytosol] + Bicarbonate [periplasm] -> ADP [cytosol] + H+ [cytosol] + Bicarbonate [cytosol] + Phosphate [cytosol]
   Genes: WP_055833233.1 and WP_055841730.1 and WP_082447821.1

44. Butanesulfonate transport via ABC system (periplasm) (BUTSO3abcpp)
   ATP [cytosol] + Butanesulfonate [periplasm] + H2O [cytosol] -> ADP [cytosol] + Butanesulfonate [cytosol] + H+ [cytosol] + Phosphate [cytosol]
   Genes: WP_055838154.1 or WP_082447859.1 or (WP_055834124.1 and WP_082447859.1) or (WP_055835779.1 and WP_082448082.1) or (WP_055838154.1 and WP_082447859.1) or (WP_055839104.1 and WP_082447859.1) or (WP_055839104.1 and WP_055839113.1 and WP_082447859.1)

45. Butyrate transport via proton symport, reversible (periplasm) (BUTt2rpp)
   Butyrate (n-C4:0) [periplasm] + H+ [periplasm] -> Butyrate (n-C4:0) [cytosol] + H+ [cytosol]
   Genes: WP_055839787.1

46. Butyrate transport via sodium symport (periplasm) (BUTt4pp)
   Butyrate (n-C4:0) [periplasm] + Sodium [periplasm] -> Butyrate (n-C4:0) [cytosol] + Sodium [cytosol]
   Genes: WP_055839787.1

47. Benzoate transport in via proton symport (periplasm) (BZt1pp)
   Benzoate [periplasm] + H+ [periplasm] -> Benzoate [cytosol] + H+ [cytosol]
   Genes: WP_055839875.1

48. Benzoate transport in via proton symport  2H (BZt2_pp)
   Benzoate [periplasm] + 2 H+ [periplasm] -> Benzoate [cytosol] + 2 H+ [cytosol]
   Genes: WP_055842264.1

49. Cadmium (Cd+2) transport out via proton antiport (periplasm) (CD2t4pp)
   Cadmium [cytosol] + H+ [periplasm] + Potassium [periplasm] -> Cadmium [periplasm] + H+ [cytosol] + Potassium [cytosol]
   Genes: WP_055838137.1 or WP_055838852.1 or (WP_055838137.1 and WP_055838852.1) or (WP_055839025.1 and WP_236698411.1) or (WP_055838852.1 and WP_055839025.1 and WP_236698411.1)

50. L-Cysteinylglycine (Cys-Gly) transport via ABC system (periplasm) (CGLYabcpp)
   ATP [cytosol] + Cys Gly [periplasm] + H2O [cytosol] -> ADP [cytosol] + Cys Gly [cytosol] + H+ [cytosol] + Phosphate [cytosol]
   Genes: (WP_055836513.1 and WP_055839659.1 and WP_055840053.1) or (WP_055836513.1 and WP_055839407.1 and WP_055839410.1 and WP_055840053.1) or (WP_055836513.1 and WP_055839410.1 and WP_055840048.1 and WP_055840053.1) or (WP_055836513.1 and WP_055839410.1 and WP_055840053.1 and WP_055840055.1) or (WP_055836513.1 and WP_055839410.1 and WP_055840048.1 and WP_055840053.1 and WP_055840055.1)

51. Chitobiose transport via PEP:Pyr PTS (periplasm) (CHTBSptspp)
   N,N'-diacetylchitobiose [periplasm] + Phosphoenolpyruvate [cytosol] -> Diacetylchitobiose-6-phosphate [cytosol] + Pyruvate [cytosol]
   Genes: WP_055841309.1

52. Cinnamic acid transport  diffusion  periplasm (CINNMtpp)
   Trans-Cinnamate [cytosol] <-> Trans-Cinnamate [periplasm]

53. Citrate transport via sodium symport  periplasm (CITt4pp_1)
   Citrate [periplasm] + Sodium [periplasm] -> Citrate [cytosol] + Sodium [cytosol]
   Genes: WP_055834557.1 and WP_055841971.1

54. Citrate proton symport periplasm (CITt_kt)
   Citrate [periplasm] + H+ [periplasm] -> Citrate [cytosol] + H+ [cytosol]
   Genes: WP_055836829.1 or WP_055837220.1

55. Citrate transport periplasm (CITtupp)
   Citrate [periplasm] -> Citrate [cytosol]
   Genes: WP_055834557.1 and WP_055841971.1

56. Chloramphenicol transport via diffusion  periplasm to cytosol (CMt2ppi)
   Chloramphenicol [periplasm] -> Chloramphenicol [cytosol]

57. CO2 transporter via diffusion (periplasm) (CO2tpp)
   CO2 [periplasm] <-> CO2 [cytosol]
   Genes: none (spontaneous)

58. Cobalt transport out via proton antiporter (periplasm) (COBALTt4pp)
   Co2+ [cytosol] + H+ [periplasm] + Potassium [periplasm] -> Co2+ [periplasm] + H+ [cytosol] + Potassium [cytosol]
   Genes: WP_055838137.1 or WP_055838852.1 or (WP_055838137.1 and WP_055838852.1) or (WP_055839025.1 and WP_236698411.1) or (WP_055838852.1 and WP_055839025.1 and WP_236698411.1)

59. L-carnitine transport via ABC system (periplasm) (CRNabcpp)
   ATP [cytosol] + L-Carnitine [periplasm] + H2O [cytosol] -> ADP [cytosol] + L-Carnitine [cytosol] + H+ [cytosol] + Phosphate [cytosol]
   Genes: WP_055839701.1

60. L-carnitine outward transport (H+ antiport) (CRNt2rpp)
   L-Carnitine [periplasm] + H+ [periplasm] -> L-Carnitine [cytosol] + H+ [cytosol]
   Genes: WP_055835263.1

61. Cretinine transport via proton symport  reversible  periplasm (CRTNtpp)
   Creatinine [periplasm] + H+ [periplasm] -> Creatinine [cytosol] + H+ [cytosol]

62. Copper transport via ABC system (periplasm) (CUabcpp), EC 3.6.3.4
   ATP [cytosol] + Copper [periplasm] + H2O [cytosol] -> ADP [cytosol] + Copper [cytosol] + H+ [cytosol] + Phosphate [cytosol]

63. Cyanate transport via proton symport  periplasm (CYANt2pp)
   Hydrogen cyanide [periplasm] + H+ [periplasm] -> Hydrogen cyanide [cytosol] + H+ [cytosol]

64. Cyanate transport via proton symport (periplasm) (CYNTt2pp)
   Cyanate [periplasm] + H+ [periplasm] -> Cyanate [cytosol] + H+ [cytosol]

65. Cytidine transport in via proton symport (periplasm) (CYTDt2pp)
   Cytidine [periplasm] + H+ [periplasm] -> Cytidine [cytosol] + H+ [cytosol]

66. Co transport via diffusion (periplasm to cytosol) (Cotpp)
   Carbon monoxide [periplasm] <-> Carbon monoxide [cytosol]
   Genes: none (spontaneous)

67. D-alanine transport via ABC peptide transporter (DALAabcpp)
   D-Alanine [periplasm] + ATP [cytosol] + H2O [cytosol] -> ADP [cytosol] + D-Alanine [cytosol] + H+ [cytosol] + Phosphate [cytosol]
   Genes: WP_055834432.1 and WP_055834435.1 and WP_055838783.1 and WP_082448045.1

68. D tyrosine reversible transport via proton symport  periplasm (DTYRt2rpp)
   H+ [periplasm] + D Tyrosine [periplasm] -> H+ [cytosol] + D Tyrosine [cytosol]

69. 1-deoxy-d-xyluose transport (DXYLUDtpp)
   1-deoxy-D-xylulose [periplasm] + H+ [periplasm] -> 1-deoxy-D-xylulose [cytosol] + H+ [cytosol]

70. Ethanesulfonate transport via ABC system (periplasm) (ETHSO3abcpp)
   ATP [cytosol] + Ethanesulfonate [periplasm] + H2O [cytosol] -> ADP [cytosol] + Ethanesulfonate [cytosol] + H+ [cytosol] + Phosphate [cytosol]
   Genes: WP_055838154.1 or WP_082447859.1 or (WP_055834124.1 and WP_082447859.1) or (WP_055835779.1 and WP_082448082.1) or (WP_055838154.1 and WP_082447859.1) or (WP_055839104.1 and WP_082447859.1) or (WP_055839104.1 and WP_055839113.1 and WP_082447859.1)

71. Ethanol reversible transport via diffusion (periplasm) (ETOHtrpp)
   Ethanol [periplasm] <-> Ethanol [cytosol]
   Genes: none (spontaneous)

72. Fatty-acid--CoA ligase (isobutanoate transport via vectoral Co-A coupling) (FACOAL40It2pp)
   ATP [cytosol] + Coenzyme A [cytosol] + H+ [periplasm] + Isobutyrate [periplasm] -> AMP [cytosol] + H+ [cytosol] + Isobutyryl-CoA [cytosol] + Diphosphate [cytosol]

73. Fatty-acid--CoA ligase (pentanoate / valerate transport via vectoral Co-A coupling) (FACOAL50t2pp)
   ATP [cytosol] + Coenzyme A [cytosol] + H+ [periplasm] + Pentanoate [periplasm] -> AMP [cytosol] + H+ [cytosol] + Diphosphate [cytosol] + Pentanoyl-CoA [cytosol]
   Genes: WP_055843256.1

74. Formaldehyde transport via diffusion (periplasm) (FALDtpp)
   Formaldehyde [periplasm] <-> Formaldehyde [cytosol]
   Genes: none (spontaneous)

75. Iron (III) transport via ABC system (GTP) (periplasm) (FE3Gabcpp)
   Iron (Fe3+) [periplasm] + GTP [cytosol] + H2O [cytosol] -> Iron (Fe3+) [cytosol] + GDP [cytosol] + H+ [cytosol] + Phosphate [cytosol]
   Genes: WP_082448752.1

76. Enterochelin transport (secretion) (FEENTERtpp)
   Enterochelin [cytosol] + H+ [periplasm] -> Enterochelin [periplasm] + H+ [cytosol]
   Genes: WP_082447844.1 or WP_236698380.1

77. Ferulate transport via diffusion   periplasm (FERtpp)
   Ferulate [periplasm] <-> Ferulate [cytosol]

78. Fructose transport via PEP:Pyr PTS (f6p generating) (periplasm) (FRUpts2pp)
   D-Fructose [periplasm] + Phosphoenolpyruvate [cytosol] -> D-Fructose 6-phosphate [cytosol] + Pyruvate [cytosol]
   Genes: WP_055841309.1 or (WP_055841309.1 and WP_055841461.1)

79. D-fructose transport via PEP:Pyr PTS (periplasm) (FRUptspp)
   D-Fructose [periplasm] + Phosphoenolpyruvate [cytosol] -> D-Fructose 1-phosphate [cytosol] + Pyruvate [cytosol]
   Genes: WP_055841309.1

80. Fumarate transport via proton symport (2 H) (periplasm) (FUMt2_2pp)
   Fumarate [periplasm] + 2 H+ [periplasm] -> Fumarate [cytosol] + 2 H+ [cytosol]
   Genes: WP_055842264.1

81. Sn-glycerol-3-phosphocholine transport via ABC system (periplasm) (G3PCabcpp)
   ATP [cytosol] + Sn-Glycero-3-phosphocholine [periplasm] + H2O [cytosol] -> ADP [cytosol] + Sn-Glycero-3-phosphocholine [cytosol] + H+ [cytosol] + Phosphate [cytosol]
   Genes: WP_055840106.1 and WP_055840108.1 and WP_055840110.1 and WP_055840112.1

82. Sn-glycerol-3-phosphoethanolamine transport via ABC system (periplasm) (G3PEabcpp)
   ATP [cytosol] + Sn-Glycero-3-phosphoethanolamine [periplasm] + H2O [cytosol] -> ADP [cytosol] + Sn-Glycero-3-phosphoethanolamine [cytosol] + H+ [cytosol] + Phosphate [cytosol]
   Genes: WP_055840106.1 and WP_055840108.1 and WP_055840110.1 and WP_055840112.1

83. Sn-glycerol-3-phosphoglycerol transport via ABC system (periplasm) (G3PGabcpp)
   ATP [cytosol] + Glycerophosphoglycerol [periplasm] + H2O [cytosol] -> ADP [cytosol] + Glycerophosphoglycerol [cytosol] + H+ [cytosol] + Phosphate [cytosol]
   Genes: WP_055840106.1 and WP_055840108.1 and WP_055840110.1 and WP_055840112.1

84. Sn-glycerol-3-phosphoethanolamine transport via ABC system (periplasm) (G3PIabcpp)
   ATP [cytosol] + Sn-Glycero-3-phospho-1-inositol [periplasm] + H2O [cytosol] -> ADP [cytosol] + Sn-Glycero-3-phospho-1-inositol [cytosol] + H+ [cytosol] + Phosphate [cytosol]
   Genes: WP_055840106.1 and WP_055840108.1 and WP_055840110.1 and WP_055840112.1

85. Sn-glycerol-3-phosphoserine transport via ABC system (periplasm) (G3PSabcpp)
   ATP [cytosol] + Glycerophosphoserine [periplasm] + H2O [cytosol] -> ADP [cytosol] + Glycerophosphoserine [cytosol] + H+ [cytosol] + Phosphate [cytosol]
   Genes: WP_055840106.1 and WP_055840108.1 and WP_055840110.1 and WP_055840112.1

86. D-galacturonate transport via proton symport, reversible (periplasm) (GALURt2rpp)
   D-Galacturonate [periplasm] + H+ [periplasm] -> D-Galacturonate [cytosol] + H+ [cytosol]
   Genes: WP_055837022.1 or (WP_055838901.1 and WP_055839757.1 and WP_055839763.1)

87. D-galactose transport via ABC system (periplasm) (GALabcpp), EC 3.6.3.17
   ATP [cytosol] + D-Galactose [periplasm] + H2O [cytosol] -> ADP [cytosol] + D-Galactose [cytosol] + H+ [cytosol] + Phosphate [cytosol]
   Genes: WP_055842652.1 or WP_055842678.1

88. D-gluconate transport via proton symport, reversible (periplasm) (GLCNt2rpp)
   D-Gluconate [periplasm] + H+ [periplasm] -> D-Gluconate [cytosol] + H+ [cytosol]
   Genes: WP_055834166.1

89. D-glucuronate transport via proton symport, reversible (periplasm) (GLCURt2rpp)
   D-Glucuronate [periplasm] + H+ [periplasm] -> D-Glucuronate [cytosol] + H+ [cytosol]
   Genes: WP_055837022.1 or (WP_055838901.1 and WP_055839757.1 and WP_055839763.1)

90. D-glucose transport via ABC system (periplasm) (GLCabcpp), EC 3.6.3.17
   ATP [cytosol] + D-Glucose [periplasm] + H2O [cytosol] -> ADP [cytosol] + D-Glucose [cytosol] + H+ [cytosol] + Phosphate [cytosol]
   Genes: WP_055842678.1 or WP_236698438.1

91. D-glucose transport via PEP:Pyr PTS (periplasm) (GLCptspp)
   D-Glucose [periplasm] + Phosphoenolpyruvate [cytosol] -> D-Glucose 6-phosphate [cytosol] + Pyruvate [cytosol]
   Genes: WP_055841309.1 or (WP_055841309.1 and WP_055841461.1)

92. L-glutamine transport via ABC system (periplasm) (GLNabcpp), EC 3.6.3.21
   ATP [cytosol] + L-Glutamine [periplasm] + H2O [cytosol] -> ADP [cytosol] + L-Glutamine [cytosol] + H+ [cytosol] + Phosphate [cytosol]
   Genes: (WP_055838941.1 and WP_055842567.1) or (WP_055838941.1 and WP_055842574.1)

93. 4-aminobutyrate/glutamate antiport (periplasm) (GLUABUTt7pp)
   4-Aminobutanoate [cytosol] + L-Glutamate [periplasm] <-> 4-Aminobutanoate [periplasm] + L-Glutamate [cytosol]

94. L-glutamate transport via ABC system (periplasm) (GLUabcpp), EC 3.6.3.21
   ATP [cytosol] + L-Glutamate [periplasm] + H2O [cytosol] -> ADP [cytosol] + L-Glutamate [cytosol] + H+ [cytosol] + Phosphate [cytosol]
   Genes: (WP_055836919.1 and WP_055840692.1) or (WP_055836919.1 and WP_055840686.1 and WP_055840692.1) or (WP_055836919.1 and WP_055840686.1 and WP_055840689.1 and WP_055840692.1) or (WP_055838390.1 and WP_055839239.1 and WP_055839240.1 and WP_201781887.1)

95. L-glutamate transport via proton symport, reversible (periplasm) (GLUt2rpp)
   L-Glutamate [periplasm] + H+ [periplasm] -> L-Glutamate [cytosol] + H+ [cytosol]
   Genes: WP_055837753.1 and WP_055837756.1

96. Na+/glutamate symport (periplasm) (GLUt4pp)
   L-Glutamate [periplasm] + Sodium [periplasm] -> L-Glutamate [cytosol] + Sodium [cytosol]
   Genes: WP_055837753.1 and WP_055837756.1

97. Sn-Glycerol 2-phosphate transport via ABC system (periplasm) (GLYC2Pabcpp)
   ATP [cytosol] + Glycerol 2-phosphate [periplasm] + H2O [cytosol] -> ADP [cytosol] + Glycerol 2-phosphate [cytosol] + H+ [cytosol] + Phosphate [cytosol]
   Genes: WP_055840106.1 and WP_055840108.1 and WP_055840110.1 and WP_055840112.1

98. Sn-Glycerol 3-phosphate transport via ABC system (periplasm) (GLYC3Pabcpp), EC 3.6.3.20
   ATP [cytosol] + Glycerol 3-phosphate [periplasm] + H2O [cytosol] -> ADP [cytosol] + Glycerol 3-phosphate [cytosol] + H+ [cytosol] + Phosphate [cytosol]
   Genes: WP_055840106.1 and WP_055840108.1 and WP_055840110.1 and WP_055840112.1

99. Glycerol transport via channel (periplasm) (GLYCtpp)
   Glycerol [cytosol] <-> Glycerol [periplasm]
   Genes: none (spontaneous)

100. Guanosine transport out via proton antiport (periplasm) (GSNt3pp)
   Guanosine [cytosol] + H+ [periplasm] -> Guanosine [periplasm] + H+ [cytosol]
   Genes: WP_055835375.1

101. Bicarbonate transport (Na/HCO3 cotransport periplasme) (H2CO3_NAt_syn)
   Bicarbonate [periplasm] + Sodium [periplasm] -> Bicarbonate [cytosol] + Sodium [cytosol]
   Genes: WP_055835352.1

102. Hydrogen transport diffusion (periplasm) (H2tpp)
   Hydrogen [periplasm] <-> Hydrogen [cytosol]
   Genes: none (spontaneous)

103. S 3 Hydroxyacetylthio acid transport diffusion C40   periplasm (HAT40tpp)
   3 Hydroxy 4 acetylthiobutanoic acid [periplasm] <-> 3 Hydroxy 4 acetylthiobutanoic acid [cytosol]

104. L-histidine transport via ABC system (periplasm) (HISabcpp), EC 3.6.3.21
   ATP [cytosol] + H2O [cytosol] + L-Histidine [periplasm] -> ADP [cytosol] + H+ [cytosol] + L-Histidine [cytosol] + Phosphate [cytosol]
   Genes: WP_055838941.1 or (WP_055838390.1 and WP_055839239.1 and WP_055839240.1 and WP_201781887.1) or (WP_055841650.1 and WP_055841654.1 and WP_055841657.1 and WP_055841940.1 and WP_236698498.1)

105. H+/K+ gastric/non-gastric P-ATPase and ABC ATPase (periplasm) (HKtpp), EC 3.6.3.10, 3.6.3.12
   ATP [cytosol] + H2O [cytosol] + Potassium [periplasm] -> ADP [cytosol] + H+ [periplasm] + Potassium [cytosol] + Phosphate [cytosol]
   Genes: WP_055840839.1

106. Citrate transport via sodium symport  periplasm (ICITt4pp)
   Isocitrate [periplasm] + Sodium [periplasm] -> Isocitrate [cytosol] + Sodium [cytosol]
   Genes: WP_055834557.1 and WP_055841971.1

107. Isocitrate transport in via proton symport (ICITt_kt)
   H+ [periplasm] + Isocitrate [periplasm] -> H+ [cytosol] + Isocitrate [cytosol]
   Genes: WP_055836829.1 or WP_055837220.1

108. Isocitrate transport periplasm (ICITtupp)
   Isocitrate [periplasm] -> Isocitrate [cytosol]
   Genes: WP_055834557.1 and WP_055841971.1

109. L-isoleucine transport via ABC system (periplasm) (ILEabcpp)
   ATP [cytosol] + H2O [cytosol] + L-Isoleucine [periplasm] -> ADP [cytosol] + H+ [cytosol] + L-Isoleucine [cytosol] + Phosphate [cytosol]
   Genes: (WP_055834323.1 and WP_055834429.1 and WP_055834432.1 and WP_055840190.1) or (WP_055834429.1 and WP_055834432.1 and WP_055834435.1 and WP_055840190.1) or (WP_055834429.1 and WP_055834432.1 and WP_055840186.1 and WP_055840190.1) or (WP_055834432.1 and WP_055834435.1 and WP_055838783.1 and WP_082448045.1) or (WP_055838390.1 and WP_055839239.1 and WP_055839240.1 and WP_201781887.1) or (WP_055834323.1 and WP_055834429.1 and WP_055834432.1 and WP_055834435.1 and WP_055840190.1) or (WP_055834426.1 and WP_055834429.1 and WP_055834432.1 and WP_055834435.1 and WP_055838783.1) or (WP_055834429.1 and WP_055839930.1 and WP_055839934.1 and WP_055840188.1 and WP_055840190.1)

110. Indole transport via proton symport, irreversible (periplasm) (INDOLEt2pp)
   H+ [periplasm] + Indole [periplasm] -> H+ [cytosol] + Indole [cytosol]
   Genes: WP_055841209.1 or (WP_055839015.1 and WP_055841209.1) or (WP_055841209.1 and WP_055842476.1) or (WP_055839015.1 and WP_055841209.1 and WP_055842476.1)

111. Inosine transport out via proton antiport (perisplasm) (INSt3pp)
   H+ [periplasm] + Inosine [cytosol] -> H+ [cytosol] + Inosine [periplasm]
   Genes: WP_055835375.1

112. Isethionate transport via ABC system (periplasm) (ISETACabcpp)
   ATP [cytosol] + H2O [cytosol] + Isethionic acid [periplasm] -> ADP [cytosol] + H+ [cytosol] + Isethionic acid [cytosol] + Phosphate [cytosol]
   Genes: WP_055838154.1 or WP_082447859.1 or (WP_055834124.1 and WP_082447859.1) or (WP_055835779.1 and WP_082448082.1) or (WP_055838154.1 and WP_082447859.1) or (WP_055839104.1 and WP_082447859.1) or (WP_055839104.1 and WP_055839113.1 and WP_082447859.1)

113. Lactose transport via proton aniport (periplasm) (LCTSt3ipp)
   H+ [periplasm] + Lactose [cytosol] -> H+ [cytosol] + Lactose [periplasm]
   Genes: WP_055836983.1 or WP_055842731.1

114. L-cysteate transport via ABC system (periplasm) (LCYSTabcpp)
   L-Cysteate [periplasm] + ATP [cytosol] + H2O [cytosol] -> L-Cysteate [cytosol] + ADP [cytosol] + H+ [cytosol] + Phosphate [cytosol]
   Genes: WP_055835779.1 and WP_082448082.1

115. D-Malate transport via proton symport (2 H) (periplasm) (MALDt2_2pp)
   2 H+ [periplasm] + D-Malate [periplasm] -> 2 H+ [cytosol] + D-Malate [cytosol]
   Genes: WP_055842264.1

116. Maltohexaose transport via ABC system (periplasm) (MALTHXabcpp)
   ATP [cytosol] + H2O [cytosol] + Maltohexaose [periplasm] -> ADP [cytosol] + H+ [cytosol] + Maltohexaose [cytosol] + Phosphate [cytosol]
   Genes: WP_055840318.1

117. Maltose transport via ABC system (periplasm) (MALTabcpp), EC 3.6.3.19
   ATP [cytosol] + H2O [cytosol] + Maltose [periplasm] -> ADP [cytosol] + H+ [cytosol] + Maltose [cytosol] + Phosphate [cytosol]
   Genes: WP_055840318.1

118. Maltose transport via PEP:Pyr PTS (periplasm) (MALTptspp)
   Maltose [periplasm] + Phosphoenolpyruvate [cytosol] -> Maltose 6'-phosphate [cytosol] + Pyruvate [cytosol]
   Genes: WP_055841309.1

119. D-mannose transport via PEP:Pyr PTS (periplasm) (MANptspp)
   D-Mannose [periplasm] + Phosphoenolpyruvate [cytosol] -> D-Mannose 6-phosphate [cytosol] + Pyruvate [cytosol]
   Genes: WP_055841309.1 or (WP_055841309.1 and WP_055841461.1)

120. Cytosine transport in via proton symport  periplasm (MCSNtpp)
   5-Methylcytosine [periplasm] + H+ [periplasm] -> 5-Methylcytosine [cytosol] + H+ [cytosol]

121. Methanol reversible transport via diffusion (periplasm) (MEOHtrpp)
   Methanol [periplasm] <-> Methanol [cytosol]
   Genes: none (spontaneous)

122. Manganese transport in via permease (no H+) (MN2tipp)
   Manganese [cytosol] -> Manganese [periplasm]
   Genes: WP_055835805.1

123. Methanesulfonate transport via ABC system (periplasm) (MSO3abcpp)
   ATP [cytosol] + H2O [cytosol] + Methanesulfonate [periplasm] -> ADP [cytosol] + H+ [cytosol] + Methanesulfonate [cytosol] + Phosphate [cytosol]
   Genes: WP_055838154.1 or WP_082447859.1 or (WP_055834124.1 and WP_082447859.1) or (WP_055835779.1 and WP_082448082.1) or (WP_055838154.1 and WP_082447859.1) or (WP_055839104.1 and WP_082447859.1) or (WP_055839104.1 and WP_055839113.1 and WP_082447859.1)

124. Passive diffusion (M_XYLtpp)
   M-Xylene [periplasm] <-> M-Xylene [cytosol]

125. Nickel transport out via antiport (periplasm) (NI2t4pp)
   H+ [periplasm] + Potassium [periplasm] + Nickel [cytosol] -> H+ [cytosol] + Potassium [cytosol] + Nickel [periplasm]
   Genes: WP_055838137.1 or WP_055838852.1 or (WP_055838137.1 and WP_055838852.1) or (WP_055839025.1 and WP_236698411.1) or (WP_055838852.1 and WP_055839025.1 and WP_236698411.1)

126. NMN permease (periplasm) (NMNPtpp)
   NMN [periplasm] -> NMN [cytosol]
   Genes: WP_055833644.1

127. Nitrate transport via ABC system (periplasm) (NO3abcpp), EC 3.6.3.26
   ATP [cytosol] + H2O [cytosol] + Nitrate [periplasm] -> ADP [cytosol] + H+ [cytosol] + Nitrate [cytosol] + Phosphate [cytosol]
   Genes: (WP_055835779.1 and WP_055836493.1) or (WP_055833230.1 and WP_055833233.1 and WP_082447821.1) or (WP_055833230.1 and WP_055833233.1 and WP_082448018.1) or (WP_055833233.1 and WP_055835781.1 and WP_082447821.1) or (WP_055833233.1 and WP_055835781.1 and WP_082448018.1) or (WP_055837747.1 and WP_055837806.1 and WP_055837808.1) or (WP_055833230.1 and WP_055833233.1 and WP_055835779.1 and WP_082447821.1) or (WP_055833230.1 and WP_055833233.1 and WP_055835779.1 and WP_082448018.1) or (WP_055833233.1 and WP_055835779.1 and WP_055835781.1 and WP_082447821.1) or (WP_055833233.1 and WP_055835779.1 and WP_055835781.1 and WP_082448018.1)

128. Nitrate transport in via proton symport (periplasm) (NO3t2pp)
   H+ [periplasm] + Nitrate [periplasm] -> H+ [cytosol] + Nitrate [cytosol]
   Genes: WP_055833236.1

129. Oxaloacetate transport via proton symport 2 H  periplasm (OAAt2_2pp)
   2 H+ [periplasm] + Oxaloacetate [periplasm] -> 2 H+ [cytosol] + Oxaloacetate [cytosol]
   Genes: WP_055842264.1

130. Ornithine transport via ABC system (periplasm) (ORNabcpp), EC 3.6.3.21
   ATP [cytosol] + H2O [cytosol] + Ornithine [periplasm] -> ADP [cytosol] + H+ [cytosol] + Ornithine [cytosol] + Phosphate [cytosol]
   Genes: WP_055838941.1